One subsystem of F_nucleatum_subsp_nucleatum (behzadk/ParaGEM), a genome-scale metabolic model of an organism or community that the file does not name: 9 reactions and 6 genes.
The model file names no subsystems; reactions are grouped by the subsystem or pathway that their identifiers have in BiGG, VMH, KEGG or MetaCyc, so a group may be only a fragment of its pathway.

reaction | equation | compartment | EC | gene rule | PMID
Murein L,D-endopeptidase (murein5px3p) (periplasm) | H2O + Two disacharide linked murein units, pentapeptide corsslinked tripeptide (A2pm->A2pm) (middle of chain) => Two linked disacharide pentapeptide and tripeptide murein units (uncrosslinked, middle of chain) | periplasm | - | AAL94673_1 or AAL95069_1 or AAL95225_1 | -
Murein lytic transglycosylase (murein4p3p) (periplasm) | Two linked disacharide tetrapeptide and tripeptide murein units (uncrosslinked, middle of chain) => N-Acetyl-D-glucosamine(anhydrous)N-Acetylmuramyl-tripeptide + N-Acetyl-D-glucosamine(anhydrous)N-Acetylmuramyl-tetrapeptide | periplasm | - | - | -
N-Acetyl-D-glucosamine(anhydrous)N-Acetylmuramyl-tripeptide amidase (periplasm) | N-Acetyl-D-glucosamine(anhydrous)N-Acetylmuramyl-tripeptide + H2O => L-alanine-D-glutamate-meso-2,6-diaminoheptanedioate + N-Acetyl-D-glucosamine(anhydrous)N-Acetylmuramic acid | periplasm | - | AAL95530_1 | -
N-Acetyl-D-glucosamine(anhydrous)N-Acetylmuramyl-tetrapeptide amidase (periplasm) | N-Acetyl-D-glucosamine(anhydrous)N-Acetylmuramyl-tetrapeptide + H2O => L-alanine-D-glutamate-meso-2,6-diaminoheptanedioate-D-alanine + N-Acetyl-D-glucosamine(anhydrous)N-Acetylmuramic acid | periplasm | - | AAL95530_1 | -
Tetrapeptide (LalaDgluMdapDala) transport via ABC system (periplasm) | ATP [cytosol] + H2O [cytosol] + L-alanine-D-glutamate-meso-2,6-diaminoheptanedioate-D-alanine [periplasm] => L-alanine-D-glutamate-meso-2,6-diaminoheptanedioate-D-alanine [cytosol] + ADP [cytosol] + H+ [cytosol] + Phosphate [cytosol] | several | - | - | -
Tetrapeptide L,D-carboxypeptidase | L-alanine-D-glutamate-meso-2,6-diaminoheptanedioate-D-alanine + H2O => L-alanine-D-glutamate-meso-2,6-diaminoheptanedioate + D-Alanine | cytosol | - | AAL94317_1 | -
L-alanyl-gamma-D-glutamyl-meso-diaminopimelate hydrolase | L-alanine-D-glutamate-meso-2,6-diaminoheptanedioate + H2O => Meso-2,6-Diaminoheptanedioate + L-alanine-D-glutamate | cytosol | - | - | -
L-alanyl-gamma-glutamate epimerase | L-alanine-D-glutamate <=> L-alanine-L-glutamate | cytosol | 5.1.1.20 | - | -
L-alanyl-gamma-L-glutamate peptidase | L-alanine-L-glutamate + H2O => L-Alanine + L-Glutamate | cytosol | 3.4.13.18 | AAL93903_1 | -

Subsystem: Murein Recycling